Gut microbiome atlas model msp_0046: Cyanoamino acid metabolism
Organism: Bacteroides uniformis (metagenomic species pangenome msp_0046)
5 reactions.
The model file names no subsystems; reactions are grouped by the subsystem or pathway that their identifiers have in BiGG, VMH, KEGG or MetaCyc, so a group may be only a fragment of its pathway.

1. gamma-Amino-gamma-cyanobutanoate aminohydrolase, EC 3.5.5.1
   NH3 + L-Glutamate => 2 H2O + H+ + 4-Amino-4-cyanobutanoic acid  (cytosol)

2. amygdalin beta-glucosidase, EC 3.2.1.117
   H2O + (R)-Amygdalin => D-Glucose + (R)-Prunasin  (cytosol)

3. (R)-Prunasin beta-D-glucohydrolase, EC 3.2.1.118
   H2O + (R)-Prunasin => D-Glucose + Mandelonitrile  (cytosol)

4. alpha-Aminopropiononitrile aminohydrolase, EC 3.5.5.1
   NH3 + Alanine => 2 H2O + H+ + alpha-Aminopropiononitrile  (cytosol)

5. nitrilase, EC 3.5.5.1
   NH3 + L-Alanine => 2 H2O + H+ + alpha-Aminopropiononitrile  (cytosol)